# Cardiolipin Biosynthesis CL(22:5(4Z,7Z,10Z,13Z,16Z)/18:1(9Z)/16:0/18:2(9Z,12Z)) (SMP0700545)

Organism: Rattus norvegicus
Category: Metabolite Pathway / Metabolic

## Description
Cardiolipin (CL) is an important component of the inner mitochondrial membrane where it constitutes about 20% of the total lipid composition. It is essential for the optimal function of numerous enzymes that are involved in mitochondrial energy metabolism (Wikipedia). Cardiolipin biosynthesis occurs mainly in the mitochondria, but there also exists an alternative synthesis route for CDP-diacylglycerol that takes place in the endoplasmic reticulum. This second route may supplement this pathway. All membrane-localized enzymes are coloured dark green in the image. First, dihydroxyacetone phosphate (or glycerone phosphate) from glycolysis is used by the cytosolic enzyme glycerol-3-phosphate dehydrogenase [NAD(+)] to synthesize sn-glycerol 3-phosphate. Second, the mitochondrial outer membrane enzyme glycerol-3-phosphate acyltransferase esterifies an acyl-group to the sn-1 position of sn-glycerol 3-phosphate to form 1-acyl-sn-glycerol 3-phosphate (lysophosphatidic acid or LPA). Third, the enzyme 1-acyl-sn-glycerol-3-phosphate acyltransferase converts LPA into phosphatidic acid (PA or 1,2-diacyl-sn-glycerol 3-phosphate) by esterifying an acyl-group to the sn-2 position of the glycerol backbone. PA is then transferred to the inner mitochondrial membrane to continue cardiolipin synthesis. Fourth, magnesium-dependent phosphatidate cytidylyltransferase catalyzes the conversion of PA into CDP-diacylglycerol. Fifth, CDP-diacylglycerol--glycerol-3-phosphate 3-phosphatidyltransferase synthesizes phosphatidylglycerophosphate (PGP). Sixth, phosphatidylglycerophosphatase and protein-tyrosine phosphatase dephosphorylates PGP to form phosphatidylglycerol (PG). Last, cardiolipin synthase catalyzes the synthesis of cardiolipin by transferring a phosphatidyl group from a second CDP-diacylglycerol to PG. It requires a divalent metal cation cofactor.

## References
PMID 15057822, PMID 22673903, PMID 15489334, PMID 15632090